Oxidative phosphorylation - Escherichia coli B C3029
KEGG pathway ecob00190
Organism: Escherichia coli B C3029 (Prokaryotes > Bacteria > Enterobacteria > Escherichia)
Derived from the reference map by orthology, which does not show that the pathway is active here.
Class: Metabolism > Energy metabolism

## Reactions
- Succinate + Quinone => Fumarate + Hydroquinone. Quinone + Succinate <=> Hydroquinone + Fumarate (R02164, EC 1.3.5.1). Catalysed by succinate dehydrogenase flavoprotein subunit: sdhA (C3029_07255); succinate dehydrogenase iron-sulfur subunit: sdhB (C3029_07260); succinate dehydrogenase cytochrome b subunit: sdhC (C3029_07245); succinate dehydrogenase membrane anchor subunit: sdhD (C3029_07250); succinate dehydrogenase flavoprotein subunit: C3029_02470; succinate dehydrogenase iron-sulfur subunit: C3029_02465; succinate dehydrogenase subunit C: C3029_02460; succinate dehydrogenase subunit D: C3029_02455.
- Ubiquinone + NADH + H+ => Ubiquinol + NAD+. Ubiquinone + NADH + H+ + 4 H+ <=> Ubiquinol + NAD+ + 4 H+ (R11945, EC 7.1.1.2). Catalysed by NADH-quinone oxidoreductase subunit A: C3029_15620; NADH-quinone oxidoreductase subunit B: C3029_15615; NADH-quinone oxidoreductase subunit E: C3029_15605; NADH-quinone oxidoreductase subunit F: C3029_15600; NADH-quinone oxidoreductase subunit G: C3029_15595; NADH-quinone oxidoreductase subunit H: C3029_15590; NADH-quinone oxidoreductase subunit I: C3029_15585; NADH-quinone oxidoreductase subunit J: C3029_15580; NADH-quinone oxidoreductase subunit K: C3029_15575; NADH-quinone oxidoreductase subunit L: C3029_15570; NADH-quinone oxidoreductase subunit M: C3029_15565; NADH-quinone oxidoreductase subunit N: C3029_15560; NADH-quinone oxidoreductase subunit C/D: C3029_15610.

## Other genes on the map
- C3029_10000: NADH dehydrogenase [K03885; EC 1.6.5.9]
- C3029_05735: protoheme IX farnesyltransferase [K02257; EC 2.5.1.141]
- C3029_05740: cytochrome o ubiquinol oxidase subunit IV [K02300]
- C3029_05745: cytochrome o ubiquinol oxidase subunit III [K02299]
- C3029_05750: cytochrome ubiquinol oxidase subunit I [K02298; EC 7.1.1.3]
- C3029_05755: cytochrome ubiquinol oxidase subunit II [K02297; EC 7.1.1.3]
- C3029_07310: cytochrome d terminal oxidase subunit 1 [K00425; EC 7.1.1.7]
- C3029_09315: cytochrome d terminal oxidase subunit 1 [K00425; EC 7.1.1.7]
- C3029_07315: cytochrome d ubiquinol oxidase subunit 2 [K00426; EC 7.1.1.7]
- C3029_09320: cytochrome d ubiquinol oxidase subunit 2 [K00426; EC 7.1.1.7]
- C3029_07320: cyd operon protein YbgT [K00424; EC 7.1.1.7]
- C3029_09325: hypothetical protein [K22501; EC 7.1.1.7]
- C3029_00165: ATP synthase subunit alpha [K02111; EC 7.1.2.2, 7.2.2.1]
- C3029_00155: ATP synthase subunit beta [K02112; EC 7.1.2.2, 7.2.2.1]
- C3029_00160: F0F1 ATP synthase subunit gamma [K02115]
- C3029_00170: ATP F0F1 synthase subunit delta [K02113]
- atpC (C3029_00150): ATP synthase F0F1 subunit epsilon [K02114]
- C3029_00185: ATP synthase F0F1 subunit A [K02108]
- C3029_00175: ATP F0F1 synthase subunit B [K02109]
- C3029_00180: ATP F0F1 synthase subunit C [K02110]
- C3029_02835: inorganic pyrophosphatase [K01507; EC 3.6.1.1]
- C3029_16580: RNA degradosome polyphosphate kinase [K00937; EC 2.7.4.1]

## Compounds on the reference map, across all species
H2O; ATP; NAD+; NADH; Oxygen; ADP; Orthophosphate; Diphosphate; Succinate; H+; Fumarate; Triphosphate

## Modules complete in this genome
- Fumarate reductase, prokaryotes (M00150)
- Cytochrome bd ubiquinol oxidase (M00153)
- NADH:quinone oxidoreductase, prokaryotes (M00144)
- Succinate dehydrogenase, prokaryotes (M00149)
- Cytochrome o ubiquinol oxidase (M00417)
- F-type ATPase, prokaryotes and chloroplasts (M00157)
